Metabolic pathways - Corynebacterium phocae (part 4 of 6)
KEGG pathway cpho01100
Organism: Corynebacterium phocae (Prokaryotes > Bacteria > Actinomycetota > Corynebacterium)
Derived from the reference map by orthology, which does not show that the pathway is active here.

## Thiamine biosynthesis, prokaryotes, AIR (+ DXP/glycine) => TMP/TPP (module M00895, partly present)
Step 4: 1-Deoxy-D-xylulose 5-phosphate + Iminoglycine + Thiocarboxy-[sulfur-carrier protein] <=> 2-[(2R,5Z)-2-Carboxy-4-methylthiazol-5(2H)-ylidene]ethyl phosphate. 1-Deoxy-D-xylulose 5-phosphate + Iminoglycine + Thiocarboxy-[sulfur-carrier protein] <=> 2-[(2R,5Z)-2-Carboxy-4-methylthiazol-5(2H)-ylidene]ethyl phosphate + Sulfur-carrier protein + 2 H2O (R10247, EC 2.8.1.10). Catalysed by thiazole synthase: CPHO_04710.
Step 5: 2-[(2R,5Z)-2-Carboxy-4-methylthiazol-5(2H)-ylidene]ethyl phosphate <=> 2-(2-Carboxy-4-methylthiazol-5-yl)ethyl phosphate. Reaction R09977. No gene is listed for this step.
Step 6: New starting compound: Aminoimidazole ribotide <=> 4-Amino-2-methyl-5-(phosphooxymethyl)pyrimidine. Aminoimidazole ribotide + S-Adenosyl-L-methionine <=> 4-Amino-2-methyl-5-(phosphooxymethyl)pyrimidine + 5'-Deoxyadenosine + L-Methionine + Formate + CO (R03472, EC 4.1.99.17). Catalysed by phosphomethylpyrimidine synthase: CPHO_01410.
Step 7: 4-Amino-2-methyl-5-(phosphooxymethyl)pyrimidine <=> 4-Amino-5-hydroxymethyl-2-methylpyrimidine diphosphate. ATP + 4-Amino-2-methyl-5-(phosphooxymethyl)pyrimidine <=> ADP + 4-Amino-5-hydroxymethyl-2-methylpyrimidine diphosphate (R04509, EC 2.7.4.7). Catalysed by hydroxymethylpyrimidine/phosphomethylpyrimidine kinase: CPHO_06185.
Step 8: 4-Amino-5-hydroxymethyl-2-methylpyrimidine diphosphate + 2-(2-Carboxy-4-methylthiazol-5-yl)ethyl phosphate <=> Thiamin monophosphate. 4-Amino-5-hydroxymethyl-2-methylpyrimidine diphosphate + 2-(2-Carboxy-4-methylthiazol-5-yl)ethyl phosphate <=> Thiamin monophosphate + Diphosphate + CO2 (R10712, EC 2.5.1.3). Catalysed by thiamine-phosphate pyrophosphorylase: CPHO_04725.
Step 9: Thiamin monophosphate <=> Thiamin diphosphate. ATP + Thiamin monophosphate <=> ADP + Thiamin diphosphate (R00617, EC 2.7.4.16). Catalysed by thiamine-monophosphate kinase: CPHO_06630.

## Fatty acid biosynthesis, initiation (module M00082, partly present)
Step 1: Acetyl-CoA <=> Malonyl-CoA. ATP + Acetyl-CoA + HCO3- <=> ADP + Orthophosphate + Malonyl-CoA (R00742, EC 6.4.1.2). Catalysed by acetyl-CoA/propionyl-CoA/long-chain acyl-CoA carboxylase, biotin carboxylase, biotin carboxyl carrier protein: CPHO_09795.
Step 2: Malonyl-CoA <=> Malonyl-[acyl-carrier protein]. Malonyl-CoA + Acyl-carrier protein <=> CoA + Malonyl-[acyl-carrier protein] (R01626, EC 2.3.1.-). Catalysed by fatty acid synthase, bacteria type: CPHO_01550, CPHO_02950.
Step 3: From the substrate of step 1: Acetyl-CoA <=> Acetyl-[acyl-carrier protein]. Acetyl-CoA + Acyl-carrier protein <=> CoA + Acetyl-[acyl-carrier protein] (R01624, EC 2.3.1.-). Catalysed by fatty acid synthase, bacteria type: CPHO_01550, CPHO_02950.
Step 4: Acetyl-[acyl-carrier protein] + Malonyl-[acyl-carrier protein] <=> Acetoacetyl-[acp]. Reaction R04355 (CPHO_01550, CPHO_02950), as in step 1 of module M00083.

## Molybdenum cofactor biosynthesis, GTP => molybdenum cofactor (module M00880, partly present)
Step 1: GTP <=> (8S)-3',8-Cyclo-7,8-dihydroguanosine 5'-triphosphate. GTP + S-Adenosyl-L-methionine + Reduced acceptor <=> (8S)-3',8-Cyclo-7,8-dihydroguanosine 5'-triphosphate + 5'-Deoxyadenosine + L-Methionine + Acceptor (R09394, EC 4.1.99.22). Catalysed by GTP 3',8-cyclase: CPHO_07565.
Step 2: (8S)-3',8-Cyclo-7,8-dihydroguanosine 5'-triphosphate <=> Precursor Z. (8S)-3',8-Cyclo-7,8-dihydroguanosine 5'-triphosphate + H2O <=> Precursor Z + Diphosphate (R11372, EC 4.6.1.17). Catalysed by cyclic pyranopterin monophosphate synthase: CPHO_07575.
Step 3: Precursor Z <=> Molybdopterin. Precursor Z + 2 Thiocarboxy-[sulfur-carrier protein] <=> Molybdopterin + 2 Sulfur-carrier protein (R09395, EC 2.8.1.12). Catalysed by molybdopterin synthase catalytic subunit: CPHO_00735.
Step 4: Molybdopterin <=> Adenylated molybdopterin. Reaction R09726. No gene is listed for this step.
Step 5: Adenylated molybdopterin <=> Molybdoenzyme molybdenum cofactor. Adenylated molybdopterin + Molybdate <=> Molybdoenzyme molybdenum cofactor + AMP + H2O (R09735, EC 2.10.1.1). Catalysed by molybdopterin molybdotransferase: CPHO_00745, CPHO_07570, CPHO_08760.

## Adenine ribonucleotide degradation, AMP => Urate (module M00958, partly present)
Step 1: AMP <=> IMP. Reaction R00181. No gene is listed for this step.
Step 2: IMP <=> Inosine. IMP + H2O <=> Inosine + Orthophosphate (R01126, EC 3.1.3.5). Catalysed by 5'-nucleotidase: CPHO_05480.
Step 3: From the substrate of step 1: AMP <=> Adenosine. AMP + H2O <=> Adenosine + Orthophosphate (R00183, EC 3.1.3.5). Catalysed by 5'-nucleotidase: CPHO_05480.
Step 4: Adenosine <=> Inosine. Adenosine + H2O <=> Inosine + Ammonia (R01560, EC 3.5.4.4). Catalysed by purine-nucleoside/S-methyl-5'-thioadenosine phosphorylase / adenosine deaminase: CPHO_04265.
Step 5: Inosine <=> Hypoxanthine. Inosine + Orthophosphate <=> Hypoxanthine + alpha-D-Ribose 1-phosphate (R01863, EC 2.4.2.1). Catalysed by purine-nucleoside phosphorylase: CPHO_01980; purine-nucleoside/S-methyl-5'-thioadenosine phosphorylase / adenosine deaminase: CPHO_04265.
Step 6: Hypoxanthine <=> Xanthine. Reaction R01768 or R01769. No gene is listed for this step.
Step 7: Xanthine <=> Urate. Reaction R02103 or R02107. No gene is listed for this step.

## Phenylalanine biosynthesis, chorismate => phenylpyruvate => phenylalanine (module M00024, partly present)
Step 1: Chorismate <=> Prephenate (R01715, EC 5.4.99.5). Catalysed by chorismate mutase: CPHO_08900.
Step 2: Prephenate <=> Phenylpyruvate. Prephenate <=> Phenylpyruvate + H2O + CO2 (R01373, EC 4.2.1.51). Catalysed by prephenate dehydratase: CPHO_11645.
Step 3: Phenylpyruvate <=> L-Phenylalanine. L-Phenylalanine + 2-Oxoglutarate <=> Phenylpyruvate + L-Glutamate (R00694, EC 2.6.1.9). Catalysed by histidinol-phosphate aminotransferase: CPHO_00760, CPHO_04470, CPHO_12120.

## Tyrosine biosynthesis, chorismate => HPP => tyrosine (module M00025, partly present)
Step 1: Chorismate <=> Prephenate. Reaction R01715 (CPHO_08900), as in step 1 of module M00024.
Step 2: Prephenate <=> 3-(4-Hydroxyphenyl)pyruvate. Prephenate + NAD+ <=> 3-(4-Hydroxyphenyl)pyruvate + CO2 + NADH + H+ (R01728, EC 1.3.1.12). Catalysed by prephenate dehydrogenase: CPHO_00800.
Step 3: 3-(4-Hydroxyphenyl)pyruvate <=> L-Tyrosine. L-Tyrosine + 2-Oxoglutarate <=> 3-(4-Hydroxyphenyl)pyruvate + L-Glutamate (R00734, EC 2.6.1.9). Catalysed by histidinol-phosphate aminotransferase: CPHO_00760, CPHO_04470, CPHO_12120.

## Pyrimidine ribonucleotide biosynthesis, UMP => UDP/UTP,CDP/CTP (module M00052, partly present)
Step 1: UMP <=> UDP. ATP + UMP <=> ADP + UDP (R00158, EC 2.7.4.22). Catalysed by uridylate kinase: pyrH (CPHO_04790).
Step 2: UDP <=> UTP. ATP + UDP <=> ADP + UTP (R00156, EC 2.7.4.6). Catalysed by nucleoside-diphosphate kinase: CPHO_03225.
Step 3: UTP <=> CTP. Reaction R00571 or R00573. No gene is listed for this step.
Step 4: CTP <=> CDP. ATP + CDP <=> ADP + CTP (R00570, EC 2.7.4.6). Catalysed by nucleoside-diphosphate kinase: CPHO_03225.

## Pantothenate biosynthesis, valine/L-aspartate => pantothenate (module M00119, partly present)
Step 1: L-Valine <=> 3-Methyl-2-oxobutanoic acid. Reaction R01214 (CPHO_04060), as in step 5 of module M00019.
Step 2: 3-Methyl-2-oxobutanoic acid <=> 2-Dehydropantoate. 5,10-Methylenetetrahydrofolate + 3-Methyl-2-oxobutanoic acid + H2O <=> Tetrahydrofolate + 2-Dehydropantoate (R01226, EC 2.1.2.11). Catalysed by 3-methyl-2-oxobutanoate hydroxymethyltransferase: CPHO_08940.
Step 3: 2-Dehydropantoate <=> (R)-Pantoate. Reaction R02472. No gene is listed for this step.
Step 4: New starting compound: L-Aspartate <=> beta-Alanine. Reaction R00489. No gene is listed for this step.
Step 5: (R)-Pantoate + beta-Alanine <=> Pantothenate. ATP + (R)-Pantoate + beta-Alanine <=> AMP + Diphosphate + Pantothenate (R02473, EC 6.3.2.1). Catalysed by pantoate--beta-alanine ligase: CPHO_08960, CPHO_10680.

## Homoprotocatechuate degradation, homoprotocatechuate => 2-oxohept-3-enedioate (module M00533, partly present)
Step 1: 3,4-Dihydroxyphenylacetate <=> 2-Hydroxy-5-carboxymethylmuconate semialdehyde. Reaction R03303. No gene is listed for this step.
Step 2: 2-Hydroxy-5-carboxymethylmuconate semialdehyde <=> 5-Carboxymethyl-2-hydroxymuconate. 2-Hydroxy-5-carboxymethylmuconate semialdehyde + NAD+ + H2O <=> 5-Carboxymethyl-2-hydroxymuconate + NADH + H+ (R04418, EC 1.2.1.60). Catalysed by 5-carboxymethyl-2-hydroxymuconic-semialdehyde dehydrogenase: CPHO_12170.
Step 3: 5-Carboxymethyl-2-hydroxymuconate <=> 5-Carboxy-2-oxohept-3-enedioate. Reaction R04379. No gene is listed for this step.
Step 4: 5-Carboxy-2-oxohept-3-enedioate <=> 2-Hydroxyhepta-2,4-dienedioate. 5-Carboxy-2-oxohept-3-enedioate <=> 2-Hydroxyhepta-2,4-dienedioate + CO2 (R04380, EC 4.1.1.68). Catalysed by 5-oxopent-3-ene-1,2,5-tricarboxylate decarboxylase / 2-hydroxyhepta-2,4-diene-1,7-dioate isomerase: CPHO_12180.
Step 5: 2-Hydroxyhepta-2,4-dienedioate <=> 2-Oxohept-3-enedioate. 2-Oxohept-3-enedioate <=> 2-Hydroxyhepta-2,4-dienedioate (R04134, EC 5.3.3.-). Catalysed by 5-oxopent-3-ene-1,2,5-tricarboxylate decarboxylase / 2-hydroxyhepta-2,4-diene-1,7-dioate isomerase: CPHO_12180.

## Isoleucine biosynthesis, pyruvate => 2-oxobutanoate (module M00535, partly present)
Step 1: Pyruvate <=> (R)-2-Methylmalate. Reaction R07399. No gene is listed for this step.
Step 2: (R)-2-Methylmalate <=> 2-Methylmaleate. (R)-2-Methylmalate <=> 2-Methylmaleate + H2O (R03896, EC 4.2.1.35). Catalysed by 3-isopropylmalate/(R)-2-methylmalate dehydratase large subunit: CPHO_06660; 3-isopropylmalate/(R)-2-methylmalate dehydratase small subunit: CPHO_06655.
Step 3: 2-Methylmaleate <=> D-erythro-3-Methylmalate. 2-Methylmaleate + H2O <=> D-erythro-3-Methylmalate (R03898, EC 4.2.1.35). Catalysed by 3-isopropylmalate/(R)-2-methylmalate dehydratase large subunit: CPHO_06660; 3-isopropylmalate/(R)-2-methylmalate dehydratase small subunit: CPHO_06655.
Step 4: D-erythro-3-Methylmalate <=> 2-Oxobutanoate. 2-Oxobutanoate + CO2 + NADH + H+ <=> D-erythro-3-Methylmalate + NAD+ (R00994, EC 1.1.1.85). Catalysed by 3-isopropylmalate dehydrogenase: CPHO_06950.

## Ascorbate degradation, ascorbate => D-xylulose-5P (module M00550, partly present)
Step 1: Ascorbate <=> L-Ascorbate 6-phosphate. Reaction R07671. No gene is listed for this step.
Step 2: L-Ascorbate 6-phosphate <=> 3-Dehydro-L-gulonate 6-phosphate. Reaction R07677. No gene is listed for this step.
Step 3: 3-Dehydro-L-gulonate 6-phosphate <=> L-Xylulose 5-phosphate. 3-Dehydro-L-gulonate 6-phosphate + H+ <=> L-Xylulose 5-phosphate + CO2 (R07125, EC 4.1.1.85). Catalysed by 3-dehydro-L-gulonate-6-phosphate decarboxylase: CPHO_02665.
Step 4: L-Xylulose 5-phosphate <=> L-Ribulose 5-phosphate. L-Ribulose 5-phosphate <=> L-Xylulose 5-phosphate (R03244, EC 5.1.3.22). Catalysed by L-ribulose-5-phosphate 3-epimerase: CPHO_02660.
Step 5: L-Ribulose 5-phosphate <=> D-Xylulose 5-phosphate (R05850, EC 5.1.3.4). Catalysed by L-ribulose-5-phosphate 4-epimerase: CPHO_02655.

## Trehalose biosynthesis, D-glucose-1P => trehalose (module M00565, partly present)
Step 1: D-Glucose 1-phosphate <=> ADP-glucose. ATP + D-Glucose 1-phosphate <=> Diphosphate + ADP-glucose (R00948, EC 2.7.7.27). Catalysed by glucose-1-phosphate adenylyltransferase: CPHO_07830.
Step 2: ADP-glucose <=> Amylose. Reaction R02421. No gene is listed for this step.
Step 3: Amylose <=> Starch (R02110, EC 2.4.1.18). Catalysed by 1,4-alpha-glucan branching enzyme: CPHO_07455.
Step 4: Starch <=> Maltodextrin. Starch + n H2O <=> (n+1) Maltodextrin (R11261, EC 3.2.1.68). Catalysed by isoamylase: CPHO_04445.
Step 5: Maltodextrin <=> 1-alpha-D-[(1->4)-alpha-D-Glucosyl](n-1)-alpha-D-glucopyranoside. Reaction R01824. No gene is listed for this step.
Step 6: 1-alpha-D-[(1->4)-alpha-D-Glucosyl](n-1)-alpha-D-glucopyranoside <=> alpha,alpha-Trehalose. Reaction R11256. No gene is listed for this step.

## Cysteine biosynthesis, methionine => cysteine (module M00609, partly present)
Step 1: L-Methionine <=> S-Adenosyl-L-methionine. Orthophosphate + Diphosphate + S-Adenosyl-L-methionine <=> ATP + L-Methionine + H2O (R00177, EC 2.5.1.6). Catalysed by S-adenosylmethionine synthetase: CPHO_05730.
Step 2: S-Adenosyl-L-methionine <=> S-Adenosyl-L-homocysteine. Reaction R10404. No gene is listed for this step.
Step 3: S-Adenosyl-L-homocysteine <=> S-Ribosyl-L-homocysteine. S-Adenosyl-L-homocysteine + H2O <=> S-Ribosyl-L-homocysteine + Adenine (R00194, EC 3.2.2.9). Catalysed by adenosylhomocysteine nucleosidase: CPHO_11120.
Step 4: S-Ribosyl-L-homocysteine <=> L-Homocysteine. S-Ribosyl-L-homocysteine <=> (S)-4,5-Dihydroxypentane-2,3-dione + L-Homocysteine (R01291, EC 4.4.1.21). Catalysed by S-ribosylhomocysteine lyase: CPHO_01390.
Step 5: L-Homocysteine <=> L-Cystathionine. Reaction R10305. No gene is listed for this step.
Step 6: L-Cystathionine <=> L-Cysteine. Reaction R01001. No gene is listed for this step.

## Thiamine salvage pathway, HMP/HET => TMP (module M00899, partly present)
Step 1: 5-(2-Hydroxyethyl)-4-methylthiazole <=> 4-Methyl-5-(2-phosphooxyethyl)thiazole. Reaction R04448. No gene is listed for this step.
Step 2: New starting compound: 4-Amino-5-hydroxymethyl-2-methylpyrimidine <=> 4-Amino-2-methyl-5-(phosphooxymethyl)pyrimidine. ATP + 4-Amino-5-hydroxymethyl-2-methylpyrimidine <=> ADP + 4-Amino-2-methyl-5-(phosphooxymethyl)pyrimidine (R03471, EC 2.7.1.49). Catalysed by hydroxymethylpyrimidine/phosphomethylpyrimidine kinase: CPHO_06185.
Step 3: 4-Amino-2-methyl-5-(phosphooxymethyl)pyrimidine <=> 4-Amino-5-hydroxymethyl-2-methylpyrimidine diphosphate. Reaction R04509 (CPHO_06185), as in step 7 of module M00895.
Step 4: 4-Amino-5-hydroxymethyl-2-methylpyrimidine diphosphate + 4-Methyl-5-(2-phosphooxyethyl)thiazole <=> Thiamin monophosphate. 4-Amino-5-hydroxymethyl-2-methylpyrimidine diphosphate + 4-Methyl-5-(2-phosphooxyethyl)thiazole <=> Diphosphate + Thiamin monophosphate (R03223, EC 2.5.1.3). Catalysed by thiamine-phosphate pyrophosphorylase: CPHO_04725.

## Serine biosynthesis, glycerate-3P => serine (module M00020, partly present)
Step 1: 3-Phospho-D-glycerate <=> 3-Phosphonooxypyruvate. 3-Phospho-D-glycerate + NAD+ <=> 3-Phosphonooxypyruvate + NADH + H+ (R01513, EC 1.1.1.95). Catalysed by D-3-phosphoglycerate dehydrogenase / 2-oxoglutarate reductase: CPHO_06955.
Step 2: 3-Phosphonooxypyruvate <=> O-Phospho-L-serine. O-Phospho-L-serine + 2-Oxoglutarate <=> 3-Phosphonooxypyruvate + L-Glutamate (R04173, EC 2.6.1.52). Catalysed by phosphoserine aminotransferase: CPHO_09185.
Step 3: O-Phospho-L-serine <=> L-Serine. Reaction R00582. No gene is listed for this step.

## Acylglycerol degradation (module M00098, partly present)
Step 1: Triacylglycerol <=> 1,2-Diacyl-sn-glycerol. Triacylglycerol + H2O <=> 1,2-Diacyl-sn-glycerol + Fatty acid (R02250, EC 3.1.1.3). Catalysed by triacylglycerol lipase: CPHO_00270.
Step 2: 1,2-Diacyl-sn-glycerol <=> 1-Acylglycerol. 1,2-Diacyl-sn-glycerol + H2O <=> 1-Acylglycerol + Fatty acid (R02687, EC 3.1.1.3). Catalysed by triacylglycerol lipase: CPHO_00270.
Step 3: 1-Acylglycerol <=> Glycerol. Reaction R01351. No gene is listed for this step.

## Guanine ribonucleotide degradation, GMP => Urate (module M00959, partly present)
Step 1: GMP <=> Guanosine. GMP + H2O <=> Guanosine + Orthophosphate (R01227, EC 3.1.3.5). Catalysed by 5'-nucleotidase: CPHO_05480.
Step 2: Guanosine <=> Guanine. Guanosine + Orthophosphate <=> Guanine + alpha-D-Ribose 1-phosphate (R02147, EC 2.4.2.1). Catalysed by purine-nucleoside phosphorylase: CPHO_01980; purine-nucleoside/S-methyl-5'-thioadenosine phosphorylase / adenosine deaminase: CPHO_04265.
Step 3: Guanine <=> Xanthine. Reaction R01676. No gene is listed for this step.
Step 4: Xanthine <=> Urate. Reaction R02103 or R02107. No gene is listed for this step.

## Further reactions
- trans-Hexadec-2-enoyl-CoA <=> (S)-3-Hydroxyhexadecanoyl-CoA. (S)-3-Hydroxyhexadecanoyl-CoA <=> trans-Hexadec-2-enoyl-CoA + H2O (R04738, EC 4.2.1.17). Catalysed by enoyl-CoA hydratase: CPHO_06845.
- trans-Tetradec-2-enoyl-CoA <=> (S)-3-Hydroxytetradecanoyl-CoA. (S)-3-Hydroxytetradecanoyl-CoA <=> trans-Tetradec-2-enoyl-CoA + H2O (R04740, EC 4.2.1.17). Catalysed by enoyl-CoA hydratase: CPHO_06845.
- 2-trans-Dodecenoyl-CoA <=> (S)-3-Hydroxydodecanoyl-CoA. (S)-3-Hydroxydodecanoyl-CoA <=> 2-trans-Dodecenoyl-CoA + H2O (R04170, EC 4.2.1.17). Catalysed by enoyl-CoA hydratase: CPHO_06845.
- trans-Dec-2-enoyl-CoA <=> (S)-Hydroxydecanoyl-CoA. (S)-Hydroxydecanoyl-CoA <=> trans-Dec-2-enoyl-CoA + H2O (R04744, EC 4.2.1.17). Catalysed by enoyl-CoA hydratase: CPHO_06845.
- trans-Oct-2-enoyl-CoA <=> (S)-3-Hydroxyoctanoyl-CoA. (S)-3-Hydroxyoctanoyl-CoA <=> trans-Oct-2-enoyl-CoA + H2O (R04746, EC 4.2.1.17). Catalysed by enoyl-CoA hydratase: CPHO_06845.
- trans-Hex-2-enoyl-CoA <=> (S)-Hydroxyhexanoyl-CoA. (S)-Hydroxyhexanoyl-CoA <=> trans-Hex-2-enoyl-CoA + H2O (R04749, EC 4.2.1.17). Catalysed by enoyl-CoA hydratase: CPHO_06845.
- 3-Oxohexanoyl-CoA <=> Butanoyl-CoA + Acetyl-CoA. Acetyl-CoA + Butanoyl-CoA <=> CoA + 3-Oxohexanoyl-CoA (R01177, EC 2.3.1.9). Catalysed by acetyl-CoA C-acetyltransferase: CPHO_06850.
- Crotonoyl-CoA <=> (S)-3-Hydroxybutanoyl-CoA. (S)-3-Hydroxybutanoyl-CoA <=> Crotonoyl-CoA + H2O (R03026, EC 4.2.1.150, 4.2.1.17). Catalysed by enoyl-CoA hydratase: CPHO_06845; short-chain-enoyl-CoA hydratase: CPHO_12245.
- Acetoacetyl-CoA <=> Acetyl-CoA. 2 Acetyl-CoA <=> CoA + Acetoacetyl-CoA (R00238, EC 2.3.1.9). Catalysed by acetyl-CoA C-acetyltransferase: CPHO_06850.
- 3-Hydroxypropionyl-CoA <=> Propenoyl-CoA. 3-Hydroxypropionyl-CoA <=> Propenoyl-CoA + H2O (R03045, EC 4.2.1.17). Catalysed by enoyl-CoA hydratase: CPHO_06845.
- Propanoyl-CoA <=> (S)-Methylmalonyl-CoA. ATP + Propanoyl-CoA + HCO3- <=> ADP + Orthophosphate + (S)-Methylmalonyl-CoA (R01859, EC 6.4.1.3). Catalysed by acetyl-CoA/propionyl-CoA/long-chain acyl-CoA carboxylase, biotin carboxylase, biotin carboxyl carrier protein: CPHO_09795; propionyl-CoA/long-chain acyl-CoA carboxylase carboxyl transferase subunit: CPHO_09760, CPHO_09765; acyl-CoA carboxylase epsilon subunit: CPHO_09770.
- 2-Oxoglutarate <=> L-Glutamate. L-Glutamate + NADP+ + H2O <=> 2-Oxoglutarate + Ammonia + NADPH + H+ (R00248, EC 1.4.1.4). Catalysed by glutamate dehydrogenase (NADP+): CPHO_04560.
- D-Erythrose 4-phosphate + Glycerone phosphate <=> Sedoheptulose 1,7-bisphosphate. Sedoheptulose 1,7-bisphosphate <=> Glycerone phosphate + D-Erythrose 4-phosphate (R01829, EC 4.1.2.13). Catalysed by fructose-bisphosphate aldolase, class II: CPHO_10990.
- 5'-Methylthioadenosine <=> 5-Methylthio-D-ribose. 5'-Methylthioadenosine + H2O <=> Adenine + 5-Methylthio-D-ribose (R01401, EC 3.2.2.9). Catalysed by adenosylhomocysteine nucleosidase: CPHO_11120.
- 5'-Methylthioadenosine <=> S-Methyl-5-thio-D-ribose 1-phosphate. 5'-Methylthioadenosine + Orthophosphate <=> Adenine + S-Methyl-5-thio-D-ribose 1-phosphate (R01402, EC 2.4.2.28). Catalysed by purine-nucleoside/S-methyl-5'-thioadenosine phosphorylase / adenosine deaminase: CPHO_04265.
- Uroporphyrinogen III <=> Precorrin 2. 2 S-Adenosyl-L-methionine + Uroporphyrinogen III <=> 2 S-Adenosyl-L-homocysteine + Precorrin 2 (R03194, EC 2.1.1.107). Catalysed by uroporphyrinogen III methyltransferase / synthase: CPHO_01655.
- Geranylgeranyl diphosphate <=> Prephytoene diphosphate. 2 Geranylgeranyl diphosphate <=> Diphosphate + Prephytoene diphosphate (R02065, EC 2.5.1.32). Catalysed by 15-cis-phytoene synthase: CPHO_02270.
- Prephytoene diphosphate <=> 15-cis-Phytoene. Prephytoene diphosphate <=> Diphosphate + 15-cis-Phytoene (R04218, EC 2.5.1.32). Catalysed by 15-cis-phytoene synthase: CPHO_02270.
- Dolichyl phosphate D-mannose + [Protein]-L-serine <=> (Man)1 (Ser/Thr)1. Dolichyl phosphate D-mannose + [Protein]-L-serine <=> Dolichyl phosphate + G13027 (R07620, EC 2.4.1.109). Catalysed by dolichyl-phosphate-mannose-protein mannosyltransferase: CPHO_08725.
- 5-Oxopentanoate <=> Glutarate. 5-Oxopentanoate + NAD+ + H2O <=> Glutarate + NADH + H+ (R02401, EC 1.2.1.20). Catalysed by succinate-semialdehyde dehydrogenase / glutarate-semialdehyde dehydrogenase: CPHO_09710, CPHO_12150.
- Glutaryl-CoA <=> Crotonoyl-CoA. Glutaryl-CoA + Electron-transferring flavoprotein <=> Crotonoyl-CoA + Reduced electron-transferring flavoprotein + CO2 (R02488, EC 1.3.8.6). Catalysed by glutaryl-CoA dehydrogenase: CPHO_06825.
- Precorrin 3A <=> Precorrin 3B. Precorrin 3A + Oxygen + NADH + H+ <=> Precorrin 3B + NAD+ + H2O (R05217, EC 1.14.13.83). Catalysed by precorrin-3B synthase: CPHO_06140.
- D-Glycerate <=> 2-Phospho-D-glycerate. D-Glycerate + ATP <=> 2-Phospho-D-glycerate + ADP (R08572, EC 2.7.1.165). Catalysed by glycerate 2-kinase: CPHO_04550.
- 3-Ketoglutaryl-[acp] methyl ester <=> 3-Hydroxyglutaryl-[acp] methyl ester. 3-Ketoglutaryl-[acp] methyl ester + NADPH + H+ <=> 3-Hydroxyglutaryl-[acp] methyl ester + NADP+ (R10116, EC 1.1.1.100). Catalysed by 3-oxoacyl-[acyl-carrier protein] reductase: fabG.
- 3-Ketopimeloyl-[acp] methyl ester <=> 3-Hydroxypimeloyl-[acp] methyl ester. 3-Ketopimeloyl-[acp] methyl ester + NADPH + H+ <=> 3-Hydroxypimeloyl-[acp] methyl ester + NADP+ (R10120, EC 1.1.1.100). Catalysed by 3-oxoacyl-[acyl-carrier protein] reductase: fabG.
- 2-Methoxy-6-all-trans-polyprenyl-1,4-benzoquinol <=> 5-Methoxy-2-methyl-3-(all-trans-polyprenyl)benzene-1,4-diol. S-Adenosyl-L-methionine + 2-Methoxy-6-all-trans-polyprenyl-1,4-benzoquinol <=> S-Adenosyl-L-homocysteine + 5-Methoxy-2-methyl-3-(all-trans-polyprenyl)benzene-1,4-diol (R09737, EC 2.1.1.201). Catalysed by demethylmenaquinone methyltransferase / 2-methoxy-6-polyprenyl-1,4-benzoquinol methylase: CPHO_01815.
- UDP-glucose <=> UDP-glucuronate. UDP-glucose + H2O + 2 NAD+ <=> UDP-glucuronate + 2 NADH + 2 H+ (R00286, EC 1.1.1.22). Catalysed by UDPglucose 6-dehydrogenase: CPHO_11190.
- Dimethylbenzimidazole <=> N1-(5-Phospho-alpha-D-ribosyl)-5,6-dimethylbenzimidazole. Nicotinate D-ribonucleotide + Dimethylbenzimidazole <=> Nicotinate + N1-(5-Phospho-alpha-D-ribosyl)-5,6-dimethylbenzimidazole + H+ (R04148, EC 2.4.2.21). Catalysed by nicotinate-nucleotide--dimethylbenzimidazole phosphoribosyltransferase: CPHO_04065.
- N1-(5-Phospho-alpha-D-ribosyl)-5,6-dimethylbenzimidazole <=> alpha-Ribazole. N1-(5-Phospho-alpha-D-ribosyl)-5,6-dimethylbenzimidazole + H2O <=> alpha-Ribazole + Orthophosphate (R04594, EC 3.1.3.73). Catalysed by ribonuclease H / adenosylcobalamin/alpha-ribazole phosphatase: CPHO_03805.
- Nicotinate D-ribonucleotide <=> Deamino-NAD+. ATP + Nicotinate D-ribonucleotide <=> Diphosphate + Deamino-NAD+ (R03005, EC 2.7.7.18). Catalysed by nicotinate-nucleotide adenylyltransferase: CPHO_03325.
- Deamino-NAD+ <=> NAD+. ATP + Deamino-NAD+ + Ammonia <=> AMP + Diphosphate + NAD+ (R00189, EC 6.3.1.5). Catalysed by NAD+ synthase: CPHO_02740.
- L-Leucine <=> 4-Methyl-2-oxopentanoate. L-Leucine + 2-Oxoglutarate <=> 4-Methyl-2-oxopentanoate + L-Glutamate (R01090, EC 2.6.1.42). Catalysed by branched-chain amino acid aminotransferase: CPHO_04060.
- Pyruvate <=> L-Alanine. L-Alanine + 2-Oxoglutarate <=> Pyruvate + L-Glutamate (R00258, EC 2.6.1.2). Catalysed by alanine-synthesizing transaminase: CPHO_11175.
- Anthraniloyl-CoA <=> 2-Methylquinolin-4-ol. Anthraniloyl-CoA + 2 Malonyl-CoA <=> 2-Methylquinolin-4-ol + 3 CO2 + 3 CoA (R12049, EC 2.3.1.-). Catalysed by acyl carrier protein: CPHO_03755.
- Indoleglycerol phosphate <=> Indole. Indoleglycerol phosphate <=> Indole + D-Glyceraldehyde 3-phosphate (R02340, EC 4.2.1.20). Catalysed by tryptophan synthase alpha chain: CPHO_12070; tryptophan synthase beta chain: CPHO_12065.
- Nitrite <=> Nitric oxide. Nitric oxide + H2O + Ferricytochrome c <=> Nitrite + Ferrocytochrome c + H+ (R00783, EC 1.7.2.1). Catalysed by nitrite reductase (NO-forming): CPHO_07585.
- Nitrite <=> Nitric oxide. Nitric oxide + H2O + Oxidized azurin <=> Nitrite + Reduced azurin + H+ (R00785, EC 1.7.2.1). Catalysed by nitrite reductase (NO-forming): CPHO_07585.
- Acetate <=> Acetyl-CoA. ATP + Acetate + CoA <=> AMP + Diphosphate + Acetyl-CoA (R00235, EC 6.2.1.1). Catalysed by acetyl-CoA synthetase: CPHO_06835.
- 5,10-Methylenetetrahydrofolate <=> 5-Methyltetrahydrofolate. 5-Methyltetrahydrofolate + NAD+ <=> 5,10-Methylenetetrahydrofolate + NADH + H+ (R07168, EC 1.5.1.54). Catalysed by methylenetetrahydrofolate reductase (NADH): CPHO_00105.
- 2-Oxo-3-hydroxy-4-phosphobutanoate <=> O-Phospho-4-hydroxy-L-threonine. O-Phospho-4-hydroxy-L-threonine + 2-Oxoglutarate <=> 2-Oxo-3-hydroxy-4-phosphobutanoate + L-Glutamate (R05085, EC 2.6.1.52). Catalysed by phosphoserine aminotransferase: CPHO_09185.
- 2-Dehydro-3-deoxy-D-gluconate <=> 2-Dehydro-3-deoxy-6-phospho-D-gluconate. ATP + 2-Dehydro-3-deoxy-D-gluconate <=> ADP + 2-Dehydro-3-deoxy-6-phospho-D-gluconate (R01541, EC 2.7.1.45). Catalysed by 2-dehydro-3-deoxygluconokinase: CPHO_02650.
- Thiamin monophosphate <=> Thiamine. Thiamin monophosphate + H2O <=> Thiamine + Orthophosphate (R02135, EC 3.1.3.100). Catalysed by ribosome biogenesis GTPase / thiamine phosphate phosphatase: CPHO_09510.
- L-Threonine <=> 2-Oxobutanoate. L-Threonine <=> 2-Oxobutanoate + Ammonia (R00996, EC 4.3.1.19). Catalysed by threonine dehydratase: CPHO_04410.
- Pimelate <=> Pimeloyl-CoA. ATP + Pimelate + CoA <=> AMP + Diphosphate + Pimeloyl-CoA (R03209, EC 6.2.1.14). Catalysed by 6-carboxyhexanoate--CoA ligase: CPHO_10675.
- Ammonia <=> L-Glutamine. ATP + L-Glutamate + Ammonia <=> ADP + Orthophosphate + L-Glutamine (R00253, EC 6.3.1.2). Catalysed by glutamine synthetase: CPHO_03840, CPHO_03985.
- (2R)-3-Sulfolactate <=> 3-Sulfopyruvate. (2R)-3-Sulfolactate + NAD+ <=> 3-Sulfopyruvate + NADH + H+ (R07136, EC 1.1.1.37). Catalysed by malate dehydrogenase: CPHO_03200.
- 3-Oxopropanoate <=> Acetyl-CoA. 3-Oxopropanoate + CoA + NAD+ <=> Acetyl-CoA + CO2 + NADH + H+ (R00705, EC 1.2.1.18, 1.2.1.27). Catalysed by malonate-semialdehyde dehydrogenase (acetylating) / methylmalonate-semialdehyde dehydrogenase: CPHO_06865.
- 3-Oxopropanoate <=> Acetyl-CoA. 3-Oxopropanoate + CoA + NADP+ <=> Acetyl-CoA + CO2 + NADPH + H+ (R00706, EC 1.2.1.18). Catalysed by malonate-semialdehyde dehydrogenase (acetylating) / methylmalonate-semialdehyde dehydrogenase: CPHO_06865.
- L-Serine <=> Pyruvate. L-Serine <=> Pyruvate + Ammonia (R00220, EC 4.3.1.17, 4.3.1.19). Catalysed by L-serine dehydratase: CPHO_05535; threonine dehydratase: CPHO_04410.
- 8-Amino-7-(carboxyamino)nonanoate <=> Dethiobiotin. 8-Amino-7-(carboxyamino)nonanoate + ATP <=> Dethiobiotin + ADP + Orthophosphate (R12934, EC 6.3.3.3). Catalysed by dethiobiotin synthetase: CPHO_02910.
- L-Glutamate + L-Cysteine <=> gamma-L-Glutamyl-L-cysteine. ATP + L-Glutamate + L-Cysteine <=> ADP + Orthophosphate + gamma-L-Glutamyl-L-cysteine (R00894, EC 6.3.2.2). Catalysed by glutamate---cysteine ligase / carboxylate-amine ligase: CPHO_10835.
- S-Adenosyl-L-methionine <=> S-Adenosyl-L-homocysteine. S-Adenosyl-L-methionine + DNA cytosine <=> S-Adenosyl-L-homocysteine + 5-Methylcytosine in DNA (R04858, EC 2.1.1.37). Catalysed by DNA (cytosine-5)-methyltransferase 1: CPHO_00945, CPHO_03295, CPHO_10225.
- 1D-myo-Inositol 3-phosphate <=> myo-Inositol. 1D-myo-Inositol 3-phosphate + H2O <=> myo-Inositol + Orthophosphate (R01187, EC 3.1.3.25). Catalysed by myo-inositol-1(or 4)-monophosphatase: CPHO_04500, CPHO_05270.
- 3'-Phosphoadenylyl sulfate <=> Sulfite. Thioredoxin + 3'-Phosphoadenylyl sulfate <=> Thioredoxin disulfide + Sulfite + Adenosine 3',5'-bisphosphate (R02021, EC 1.8.4.8). Catalysed by phosphoadenosine phosphosulfate reductase: CPHO_08375.
- 1-Acyl-sn-glycerol 3-phosphate <=> Phosphatidate. Phosphatidate + CoA <=> 1-Acyl-sn-glycerol 3-phosphate + Acyl-CoA (R02241, EC 2.3.1.51). Catalysed by 1-acyl-sn-glycerol-3-phosphate acyltransferase: CPHO_04135.
- 1,2-Diacyl-sn-glycerol <=> Triacylglycerol. Triacylglycerol + CoA <=> 1,2-Diacyl-sn-glycerol + Acyl-CoA (R02251, EC 2.3.1.20). Catalysed by diacylglycerol O-acyltransferase / trehalose O-mycolyltransferase / mycolyltransferase Ag85: CPHO_01295, CPHO_02440, CPHO_03395, CPHO_11460.
- (S)-1-Pyrroline-5-carboxylate <=> L-Proline. L-Proline + NAD+ <=> (S)-1-Pyrroline-5-carboxylate + NADH + H+ (R01248, EC 1.5.1.2). Catalysed by pyrroline-5-carboxylate reductase: CPHO_01625.
